Organism: Homo sapiens
Category: Metabolite Pathway / Metabolic

## Description
A triglyceride (TG, triacylglycerol, TAG, or triacylglyceride) is an ester derived from glycerol and three fatty acids. Triglycerides are the main constituents of body fat in humans and other animals, as well as vegetable fat. They are also present in the blood to enable the bidirectional transference of adipose fat and blood glucose from the liver, and are a major component of human skin oils. (Wikipedia) De novo biosynthesis of triglycerides is also known as the phosphatidic acid pathway, and it is mainly associated with the liver and adipose tissue. All membrane-localized enzymes are coloured dark green in the image. First, dihydroxyacetone phosphate (or glycerone phosphate) from glycolysis is used by the cytosolic enzyme glycerol-3-phosphate dehydrogenase [NAD(+)] to synthesize sn-glycerol 3-phosphate. Second, the mitochondrial outer membrane enzyme glycerol-3-phosphate acyltransferase esterifies an acyl-group to the sn-1 position of sn-glycerol 3-phosphate to form 1-acyl-sn-glycerol 3-phosphate (lysophosphatidic acid or LPA). The next three steps are localized to the endoplasmic reticulum membrane. The enzyme 1-acyl-sn-glycerol-3-phosphate acyltransferase converts LPA into phosphatidic acid (1,2-diacyl-sn-glycerol 3-phosphate) by esterifying an acyl-group to the sn-2 position of the glycerol backbone. Next, magnesium-dependent phosphatidate phosphatase catalyzes the conversion of phosphatidic acid into diacylglycerol. Last, the enzyme diacylglycerol O-acyltransferase synthesizes triacylglycerol from diacylglycerol and a fatty acyl-CoA.

## Proteins
Glycerol-3-phosphate acyltransferase 1, mitochondrial (GPAM, Q9HCL2); Glycerol-3-phosphate dehydrogenase [NAD(+)], cytoplasmic (GPD1, P21695); 1-acyl-sn-glycerol-3-phosphate acyltransferase alpha (AGPAT1, Q99943); Diacylglycerol O-acyltransferase 1 (DGAT1, O75907); Phosphatidate phosphatase LPIN1 (LPIN1, Q14693)

## Metabolites
Coenzyme A; DG(18:1(11Z)/18:0/0:0); Dihydroxyacetone phosphate; Glycerol 3-phosphate; Hydrogen Ion; LPA(18:1(11Z)/0:0); NAD; NADH; PA(18:1(11Z)/18:0); Phosphate; Stearoyl-CoA; TG(18:1(11Z)/18:0/18:3(9Z,12Z,15Z)); Water; alpha-Linolenoyl-CoA; cis-Vaccenoyl-CoA

## Reactions
1. NADH + Dihydroxyacetone phosphate + Hydrogen Ion => NAD + Glycerol 3-phosphate; catalyst: Glycerol-3-phosphate dehydrogenase [NAD(+)], cytoplasmic (GPD1)
2. Glycerol 3-phosphate + cis-Vaccenoyl-CoA => Coenzyme A + LPA(18:1(11Z)/0:0); catalyst: Glycerol-3-phosphate acyltransferase 1, mitochondrial (GPAM)
3. Stearoyl-CoA + LPA(18:1(11Z)/0:0) => Coenzyme A + PA(18:1(11Z)/18:0); catalyst: 1-acyl-sn-glycerol-3-phosphate acyltransferase alpha (AGPAT1)
4. Water + PA(18:1(11Z)/18:0) => DG(18:1(11Z)/18:0/0:0) + Phosphate; catalyst: Phosphatidate phosphatase LPIN1 (LPIN1)
5. alpha-Linolenoyl-CoA + DG(18:1(11Z)/18:0/0:0) => Coenzyme A + TG(18:1(11Z)/18:0/18:3(9Z,12Z,15Z)); catalyst: Diacylglycerol O-acyltransferase 1 (DGAT1)

## Linked pathways
Glycolysis via Dihydroxyacetone phosphate

## References
PMID 18238778, PMID 21873652, PMID 16214399, PMID 8944226, PMID 24549054, PMID 7772607, PMID 14702039, PMID 17974005

Pathway: De Novo Triacylglycerol Biosynthesis TG(18:1(11Z)/18:0/18:3(9Z,12Z,15Z)) (SMP0021720, PW022595)